AGORA2 Helicobacter pylori v225d: O-glycan degradation
Organism: Helicobacter pylori v225d
4 reactions and 1 gene.
Reactions are grouped by the subsystem they have in other AGORA2 strains.

- CMP-N-acetyl-beta-neuraminate(2-) + ganglioside GM1 <-> CMP + GD1b + H+ in the cytoplasm. GD1b synthase, encoded by HPV225_RS04450.
- N-Acetyl-D-galactosaminyl-1,4-beta-N-acetylneuraminyl-2,3-alpha-D- galactosyl-1,4-beta-D-glucosylceramide + CMP-N-acetyl-beta-neuraminate(2-) <-> CMP + GD2 + H+ in the cytoplasm. GD2 synthase, encoded by HPV225_RS04450.
- CMP-N-acetyl-beta-neuraminate(2-) + GT1a <-> CMP + GQ1 + H+ in the cytoplasm. GQ1 synthase, encoded by HPV225_RS04450.
- CMP-N-acetyl-beta-neuraminate(2-) + N-acetylneuraminosyl-D-galactosyl-N-acetyl-D-galactosaminyl-(N-acetylneuraminosyl)-D-galactosyl-D-glucosylceramide dianion <-> CMP + GT1b + H+ in the cytoplasm. GT1b synthase, encoded by HPV225_RS04450.